Transport, Inner Membrane in an organism or community that the file does not name (part 2 of 2)
Subsystem of SRR9205813.asm1 (Gibbons-Lab/2021_microbiome_course_data), a genome-scale metabolic model of an organism or community that the file does not name. It holds 189 reactions and 78 genes.
The model file names no subsystems; reactions are grouped by the subsystem or pathway that their identifiers have in BiGG, VMH, KEGG or MetaCyc, so a group may be only a fragment of its pathway.

reaction | equation | compartment | EC | gene rule | PMID
NO3abcpp: Nitrate transport via ABC system (periplasm) | ATP [cytosol] + H2O [cytosol] + Nitrate [periplasm] -> ADP [cytosol] + H+ [cytosol] + Nitrate [cytosol] + Phosphate [cytosol] | several | 3.6.3.26 | k141_22_70 | -
ORNabcpp: Ornithine transport via ABC system (periplasm) | ATP [cytosol] + H2O [cytosol] + Ornithine [periplasm] -> ADP [cytosol] + H+ [cytosol] + Ornithine [cytosol] + Phosphate [cytosol] | several | 3.6.3.21 | k141_38_276 or k141_58_62 | -
PA120abcpp: Phosphatidate transport via ABC system (n-C12:0, periplasm) | ATP [cytosol] + H2O [cytosol] + 1,2-didodecanoyl-sn-glycerol 3-phosphate [cytosol] -> ADP [cytosol] + H+ [cytosol] + 1,2-didodecanoyl-sn-glycerol 3-phosphate [periplasm] + Phosphate [cytosol] | several | - | k141_45_37 | -
PA140abcpp: Phosphatidate transport via ABC system (n-C14:0, periplasm) | ATP [cytosol] + H2O [cytosol] + 1,2-ditetradecanoyl-sn-glycerol 3-phosphate [cytosol] -> ADP [cytosol] + H+ [cytosol] + 1,2-ditetradecanoyl-sn-glycerol 3-phosphate [periplasm] + Phosphate [cytosol] | several | - | k141_45_37 | -
PA141abcpp: Phosphatidate transport via ABC system (n-C14:1, periplasm) | ATP [cytosol] + H2O [cytosol] + 1,2-ditetradec-7-enoyl-sn-glycerol 3-phosphate [cytosol] -> ADP [cytosol] + H+ [cytosol] + 1,2-ditetradec-7-enoyl-sn-glycerol 3-phosphate [periplasm] + Phosphate [cytosol] | several | - | k141_45_37 | -
PA160abcpp: Phosphatidate transport via ABC system (n-C16:0, periplasm) | ATP [cytosol] + H2O [cytosol] + 1,2-dihexadecanoyl-sn-glycerol 3-phosphate [cytosol] -> ADP [cytosol] + H+ [cytosol] + 1,2-dihexadecanoyl-sn-glycerol 3-phosphate [periplasm] + Phosphate [cytosol] | several | - | k141_45_37 | -
PA161abcpp: Phosphatidate transport via ABC system (n-C16:1, periplasm) | ATP [cytosol] + H2O [cytosol] + 1,2-dihexadec-9-enoyl-sn-glycerol 3-phosphate [cytosol] -> ADP [cytosol] + H+ [cytosol] + 1,2-dihexadec-9-enoyl-sn-glycerol 3-phosphate [periplasm] + Phosphate [cytosol] | several | - | k141_45_37 | -
PA180abcpp: Phosphatidate transport via ABC system (n-C18:0, periplasm) | ATP [cytosol] + H2O [cytosol] + 1,2-dioctadecanoyl-sn-glycerol 3-phosphate [cytosol] -> ADP [cytosol] + H+ [cytosol] + 1,2-dioctadecanoyl-sn-glycerol 3-phosphate [periplasm] + Phosphate [cytosol] | several | - | k141_45_37 | -
PA181abcpp: Phosphatidate transport via ABC system (n-C18:1, periplasm) | ATP [cytosol] + H2O [cytosol] + 1,2-dioctadec-11-enoyl-sn-glycerol 3-phosphate [cytosol] -> ADP [cytosol] + H+ [cytosol] + 1,2-dioctadec-11-enoyl-sn-glycerol 3-phosphate [periplasm] + Phosphate [cytosol] | several | - | k141_45_37 | -
PE120abcpp: Phosphatidylethanolamine transport via ABC system (n-C12:0, periplasm) | ATP [cytosol] + H2O [cytosol] + Phosphatidylethanolamine (didodecanoyl, n-C12:0) [cytosol] -> ADP [cytosol] + H+ [cytosol] + Phosphatidylethanolamine (didodecanoyl, n-C12:0) [periplasm] + Phosphate [cytosol] | several | - | k141_45_37 | -
PE140abcpp: Phosphatidylethanolamine transport via ABC system (n-C14:0, periplasm) | ATP [cytosol] + H2O [cytosol] + Phosphatidylethanolamine (ditetradecanoyl, n-C14:0) [cytosol] -> ADP [cytosol] + H+ [cytosol] + Phosphatidylethanolamine (ditetradecanoyl, n-C14:0) [periplasm] + Phosphate [cytosol] | several | - | k141_45_37 | -
PE141abcpp: Phosphatidylethanolamine transport via ABC system (n-C14:1, periplasm) | ATP [cytosol] + H2O [cytosol] + Phosphatidylethanolamine (ditetradec-7-enoyl, n-C14:1) [cytosol] -> ADP [cytosol] + H+ [cytosol] + Phosphatidylethanolamine (ditetradec-7-enoyl, n-C14:1) [periplasm] + Phosphate [cytosol] | several | - | k141_45_37 | -
PE160abcpp: Phosphatidylethanolamine transport via ABC system (n-C16:0, periplasm) | ATP [cytosol] + H2O [cytosol] + Phosphatidylethanolamine (dihexadecanoyl, n-C16:0) [cytosol] -> ADP [cytosol] + H+ [cytosol] + Phosphatidylethanolamine (dihexadecanoyl, n-C16:0) [periplasm] + Phosphate [cytosol] | several | - | k141_45_37 | -
PE161abcpp: Phosphatidylethanolamine transport via ABC system (n-C16:1, periplasm) | ATP [cytosol] + H2O [cytosol] + Phosphatidylethanolamine (dihexadec-9enoyl, n-C16:1) [cytosol] -> ADP [cytosol] + H+ [cytosol] + Phosphatidylethanolamine (dihexadec-9enoyl, n-C16:1) [periplasm] + Phosphate [cytosol] | several | - | k141_45_37 | -
PE180abcpp: Phosphatidylethanolamine transport via ABC system (n-C18:0, periplasm) | ATP [cytosol] + H2O [cytosol] + Phosphatidylethanolamine (dioctadecanoyl, n-C18:0) [cytosol] -> ADP [cytosol] + H+ [cytosol] + Phosphatidylethanolamine (dioctadecanoyl, n-C18:0) [periplasm] + Phosphate [cytosol] | several | - | k141_45_37 | -
PE181abcpp: Phosphatidylethanolamine transport via ABC system (n-C18:1, periplasm) | ATP [cytosol] + H2O [cytosol] + Phosphatidylethanolamine (dioctadec-11-enoyl, n-C18:1) [cytosol] -> ADP [cytosol] + H+ [cytosol] + Phosphatidylethanolamine (dioctadec-11-enoyl, n-C18:1) [periplasm] + Phosphate [cytosol] | several | - | k141_45_37 | -
PG120abcpp: Phosphatidylglycerol transport via ABC system (n-C12:0, periplasm) | ATP [cytosol] + H2O [cytosol] + Phosphatidylglycerol (didodecanoyl, n-C12:0) [cytosol] -> ADP [cytosol] + H+ [cytosol] + Phosphatidylglycerol (didodecanoyl, n-C12:0) [periplasm] + Phosphate [cytosol] | several | - | k141_45_37 | -
PG140abcpp: Phosphatidylglycerol transport via ABC system (n-C14:0, periplasm) | ATP [cytosol] + H2O [cytosol] + Phosphatidylglycerol (ditetradecanoyl, n-C14:0) [cytosol] -> ADP [cytosol] + H+ [cytosol] + Phosphatidylglycerol (ditetradecanoyl, n-C14:0) [periplasm] + Phosphate [cytosol] | several | - | k141_45_37 | -
PG141abcpp: Phosphatidylglycerol transport via ABC system (n-C14:1, periplasm) | ATP [cytosol] + H2O [cytosol] + Phosphatidylglycerol (ditetradec-7-enoyl, n-C14:1) [cytosol] -> ADP [cytosol] + H+ [cytosol] + Phosphatidylglycerol (ditetradec-7-enoyl, n-C14:1) [periplasm] + Phosphate [cytosol] | several | - | k141_45_37 | -
PG160abcpp: Phosphatidylglycerol transport via ABC system (n-C16:0, periplasm) | ATP [cytosol] + H2O [cytosol] + Phosphatidylglycerol (dihexadecanoyl, n-C16:0) [cytosol] -> ADP [cytosol] + H+ [cytosol] + Phosphatidylglycerol (dihexadecanoyl, n-C16:0) [periplasm] + Phosphate [cytosol] | several | - | k141_45_37 | -
PG161abcpp: Phosphatidylglycerol transport via ABC system (n-C16:1, periplasm) | ATP [cytosol] + H2O [cytosol] + Phosphatidylglycerol (dihexadec-9-enoyl, n-C16:1) [cytosol] -> ADP [cytosol] + H+ [cytosol] + Phosphatidylglycerol (dihexadec-9-enoyl, n-C16:1) [periplasm] + Phosphate [cytosol] | several | - | k141_45_37 | -
PG180abcpp: Phosphatidylglycerol transport via ABC system (n-C18:0, periplasm) | ATP [cytosol] + H2O [cytosol] + Phosphatidylglycerol (dioctadecanoyl, n-C18:0) [cytosol] -> ADP [cytosol] + H+ [cytosol] + Phosphatidylglycerol (dioctadecanoyl, n-C18:0) [periplasm] + Phosphate [cytosol] | several | - | k141_45_37 | -
PG181abcpp: Phosphatidylglycerol transport via ABC system (n-C18:1, periplasm) | ATP [cytosol] + H2O [cytosol] + Phosphatidylglycerol (dioctadec-11-enoyl, n-C18:1) [cytosol] -> ADP [cytosol] + H+ [cytosol] + Phosphatidylglycerol (dioctadec-11-enoyl, n-C18:1) [periplasm] + Phosphate [cytosol] | several | - | k141_45_37 | -
PGP120abcpp: Phosphatidylglycerophosphate transport via ABC system (n-C12:0, periplasm) | ATP [cytosol] + H2O [cytosol] + Phosphatidylglycerophosphate (didodecanoyl, n-C12:0) [cytosol] -> ADP [cytosol] + H+ [cytosol] + Phosphatidylglycerophosphate (didodecanoyl, n-C12:0) [periplasm] + Phosphate [cytosol] | several | - | k141_45_37 | -
PGP140abcpp: Phosphatidylglycerophosphate transport via ABC system (n-C14:0, periplasm) | ATP [cytosol] + H2O [cytosol] + Phosphatidylglycerophosphate (ditetradecanoyl, n-C14:0) [cytosol] -> ADP [cytosol] + H+ [cytosol] + Phosphatidylglycerophosphate (ditetradecanoyl, n-C14:0) [periplasm] + Phosphate [cytosol] | several | - | k141_45_37 | -
PGP141abcpp: Phosphatidylglycerophosphate transport via ABC system (n-C14:1, periplasm) | ATP [cytosol] + H2O [cytosol] + Phosphatidylglycerophosphate (ditetradec-7-enoyl, n-C14:1) [cytosol] -> ADP [cytosol] + H+ [cytosol] + Phosphatidylglycerophosphate (ditetradec-7-enoyl, n-C14:1) [periplasm] + Phosphate [cytosol] | several | - | k141_45_37 | -
PGP160abcpp: Phosphatidylglycerophosphate transport via ABC system (n-C16:0, periplasm) | ATP [cytosol] + H2O [cytosol] + Phosphatidylglycerophosphate (dihexadecanoyl, n-C16:0) [cytosol] -> ADP [cytosol] + H+ [cytosol] + Phosphatidylglycerophosphate (dihexadecanoyl, n-C16:0) [periplasm] + Phosphate [cytosol] | several | - | k141_45_37 | -
PGP161abcpp: Phosphatidylglycerophosphate transport via ABC system (n-C16:1, periplasm) | ATP [cytosol] + H2O [cytosol] + Phosphatidylglycerophosphate (dihexadec-9-enoyl, n-C16:1) [cytosol] -> ADP [cytosol] + H+ [cytosol] + Phosphatidylglycerophosphate (dihexadec-9-enoyl, n-C16:1) [periplasm] + Phosphate [cytosol] | several | - | k141_45_37 | -
PGP180abcpp: Phosphatidylglycerophosphate transport via ABC system (n-C18:0, periplasm) | ATP [cytosol] + H2O [cytosol] + Phosphatidylglycerophosphate (dioctadecanoyl, n-C18:0) [cytosol] -> ADP [cytosol] + H+ [cytosol] + Phosphatidylglycerophosphate (dioctadecanoyl, n-C18:0) [periplasm] + Phosphate [cytosol] | several | - | k141_45_37 | -
PGP181abcpp: Phosphatidylglycerophosphate transport via ABC system (n-C18:1, periplasm) | ATP [cytosol] + H2O [cytosol] + Phosphatidylglycerophosphate (dioctadec-11-enoyl, n-C18:1) [cytosol] -> ADP [cytosol] + H+ [cytosol] + Phosphatidylglycerophosphate (dioctadec-11-enoyl, n-C18:1) [periplasm] + Phosphate [cytosol] | several | - | k141_45_37 | -
PIt7ipp: Phosphate transport in via three Na+ symporter (periplasm) | 3 Sodium [periplasm] + Phosphate [periplasm] -> 3 Sodium [cytosol] + Phosphate [cytosol] | several | - | k141_80_18 | -
PPA_1pp: Inorganic diphosphatase (one proton translocation) (periplasm) | H2O [cytosol] + Diphosphate [cytosol] -> H+ [periplasm] + 2 Phosphate [cytosol] | several | 3.6.1.1 | k141_38_257 | -
PROGLYabcpp: L-Prolinylglycine (Pro-Gly) transport via ABC system (periplasm) | ATP [cytosol] + H2O [cytosol] + L-Prolinylglycine [periplasm] -> ADP [cytosol] + H+ [cytosol] + Phosphate [cytosol] + L-Prolinylglycine [cytosol] | several | - | k141_87_110 | -
PROabcpp: L-proline transport via ABC system (periplasm) | ATP [cytosol] + H2O [cytosol] + L-Proline [periplasm] -> ADP [cytosol] + H+ [cytosol] + Phosphate [cytosol] + L-Proline [cytosol] | several | - | k141_20_91 or k141_38_21 or k141_54_39 or (k141_54_38 and k141_54_39) or (k141_54_37 and k141_54_38 and k141_54_39) | -
PTRCabcpp: Putrescine transport via ABC system (periplasm) | ATP [cytosol] + H2O [cytosol] + Putrescine [periplasm] -> ADP [cytosol] + H+ [cytosol] + Phosphate [cytosol] + Putrescine [cytosol] | several | 3.6.3.31 | k141_13_30 or k141_82_186 or (k141_0_34 and k141_82_184) or (k141_82_184 and k141_82_186) or (k141_82_185 and k141_82_186) or (k141_0_34 and k141_82_184 and k141_82_185) or (k141_82_184 and k141_82_185 and k141_82_186) | -
PTRCt2pp: Putrescine transport in via proton symport | H+ [periplasm] + Putrescine [periplasm] -> H+ [cytosol] + Putrescine [cytosol] | several | - | k141_21_88 | -
P_XYLtpp: P methyltoluene passive diffusion | P-methyltoluene [periplasm] -> P-methyltoluene [cytosol] | several | - | - | -
RIBabcpp: D-ribose transport via ABC system (periplasm) | ATP [cytosol] + H2O [cytosol] + D-Ribose [periplasm] -> ADP [cytosol] + H+ [cytosol] + Phosphate [cytosol] + D-Ribose [cytosol] | several | 3.6.3.17 | k141_62_254 or k141_82_95 or (k141_54_41 and k141_82_95) | -
SALCHS4abcpp: Salmochelin S4 transport via ABC system periplasm | ATP [cytosol] + H2O [cytosol] + Salmochelin-S4 [cytosol] -> ADP [cytosol] + H+ [cytosol] + Phosphate [cytosol] + Salmochelin-S4 [periplasm] | several | - | k141_22_155 or k141_22_156 | -
SO3abcpp: Sulfite transport via ABC system (periplasm) | ATP [cytosol] + H2O [cytosol] + Sulfite [periplasm] -> ADP [cytosol] + H+ [cytosol] + Phosphate [cytosol] + Sulfite [cytosol] | several | - | k141_58_62 or k141_73_322 | -
SO4t4pp_1: Sulfate transport via sodium symport | Sodium [periplasm] + Sulfate [periplasm] -> Sodium [cytosol] + Sulfate [cytosol] | several | - | k141_0_74 | -
TARTt2_3pp: D-tartrate transport via proton symport (3 H) (periplasm) | 3 H+ [periplasm] + D-tartrate [periplasm] -> 3 H+ [cytosol] + D-tartrate [cytosol] | several | - | k141_67_82 | -
THMDt2pp: Thymidine transport in via proton symport (periplasm) | H+ [periplasm] + Thymidine [periplasm] -> H+ [cytosol] + Thymidine [cytosol] | several | - | k141_20_80 | -
THRabcpp: L-threonine transport via ABC system (periplasm) | ATP [cytosol] + H2O [cytosol] + L-Threonine [periplasm] -> ADP [cytosol] + H+ [cytosol] + Phosphate [cytosol] + L-Threonine [cytosol] | several | - | k141_58_60 or (k141_20_84 and k141_58_60) or (k141_58_60 and k141_82_95) | -
TNTtpp: Trinitrotoluene transport via diffusion  periplasm to cytosol  irreversible | 2 4 6 Trinitrotoluene [periplasm] -> 2 4 6 Trinitrotoluene [cytosol] | several | - | - | -
TOLt2pp: Toluene transport in via proton symport | H+ [periplasm] + Toluene [periplasm] -> H+ [cytosol] + Toluene [cytosol] | several | - | - | -
TREptspp: Trehalose transport via PEP:Pyr PTS (periplasm) | Phosphoenolpyruvate [cytosol] + Trehalose [periplasm] -> Pyruvate [cytosol] + Alpha,alpha'-Trehalose 6-phosphate [cytosol] | several | 2.7.1.69 | k141_82_14 | -
TTRCYCt2pp: Tetracycline transport | H+ [periplasm] + Tetracycline [periplasm] -> H+ [cytosol] + Tetracycline [cytosol] | several | - | - | -
URATEtpp: Uric acid transporter | H+ [periplasm] + Urate [periplasm] -> H+ [cytosol] + Urate [cytosol] | several | - | k141_62_131 | -
UREAtpp: Urea transport via facilitate diffusion (periplasm) | Urea [periplasm] <-> Urea [cytosol] | several | - | - | -
URIt2pp: Uridine transport in via proton symport (periplasm) | H+ [periplasm] + Uridine [periplasm] -> H+ [cytosol] + Uridine [cytosol] | several | - | k141_20_80 | -
VALabcpp: L-valine transport via ABC system (periplasm) | ATP [cytosol] + H2O [cytosol] + L-Valine [periplasm] -> ADP [cytosol] + H+ [cytosol] + Phosphate [cytosol] + L-Valine [cytosol] | several | - | k141_38_21 or k141_58_60 or (k141_20_84 and k141_58_60) or (k141_58_60 and k141_71_6) or (k141_58_60 and k141_82_95) | -
XANt2pp: Xanthine transport in via proton symport (periplasm) | H+ [periplasm] + Xanthine [periplasm] -> H+ [cytosol] + Xanthine [cytosol] | several | - | k141_62_131 or k141_73_457 | -
XANtpp: Xanthine reversible transport (periplasm) | Xanthine [periplasm] <-> Xanthine [cytosol] | several | - | - | -
XTSNt2rpp: Xanthosine transport via proton symport (periplasm) | H+ [periplasm] + Xanthosine [periplasm] -> H+ [cytosol] + Xanthosine [cytosol] | several | - | k141_20_80 | -
XYLt2pp: D-xylose transport in via proton symport (periplasm) | H+ [periplasm] + D-Xylose [periplasm] -> H+ [cytosol] + D-Xylose [cytosol] | several | - | k141_21_249 or k141_21_328 or k141_73_625 | -
ZN2t4pp: Zinc transport out via antiport (periplasm) | H+ [periplasm] + Potassium [periplasm] + Zinc [cytosol] -> H+ [cytosol] + Potassium [cytosol] + Zinc [periplasm] | several | - | (k141_62_113 and k141_62_115) or (k141_62_398 and k141_62_399) or (k141_16_57 and k141_62_113 and k141_62_115) or (k141_16_57 and k141_62_398 and k141_62_399) | -
4HBZt3pp: 4-hydroxybenzoate transport out via antiporter | 4-Hydroxybenzoate [cytosol] + H+ [periplasm] -> 4-Hydroxybenzoate [periplasm] + H+ [cytosol] | several | - | - | -
UHBZ1t_pp: UHBZ1t LPAREN pp RPAREN | 4-Hydroxybenzoate [periplasm] + H+ [periplasm] -> 4-Hydroxybenzoate [cytosol] + H+ [cytosol] | several | - | k141_75_34 | -
AI2abcpp: Autoinducer-2 ABC transporter | ATP [cytosol] + H2O [cytosol] + (2R,4S)-2-methyl-2,3,3,4-tetrahydroxytetrahydrofuran [periplasm] -> ADP [cytosol] + H+ [cytosol] + (2R,4S)-2-methyl-2,3,3,4-tetrahydroxytetrahydrofuran [cytosol] + Phosphate [cytosol] | several | - | k141_82_95 | -
AI2tpp: Quorum signal AI-2 exporter | (2R,4S)-2-methyl-2,3,3,4-tetrahydroxytetrahydrofuran [cytosol] -> (2R,4S)-2-methyl-2,3,3,4-tetrahydroxytetrahydrofuran [periplasm] | several | - | - | -
ARGabcpp: L-arginine transport via ABC system (periplasm) | L-Arginine [periplasm] + ATP [cytosol] + H2O [cytosol] -> ADP [cytosol] + L-Arginine [cytosol] + H+ [cytosol] + Phosphate [cytosol] | several | 3.6.3.21 | k141_15_33 or k141_38_21 or k141_58_62 or k141_73_322 | -
ARGt3pp: L-arginine transport out via proton antiport (cytoplasm to periplasm) | L-Arginine [cytosol] + H+ [periplasm] -> L-Arginine [periplasm] + H+ [cytosol] | several | - | - | -
CRO4abcpp: Chromate transport via ABC system (periplasm) | ATP [cytosol] + Chromate [periplasm] + H2O [cytosol] -> ADP [cytosol] + Chromate [cytosol] + H+ [cytosol] + Phosphate [cytosol] | several | - | k141_58_62 or k141_73_322 | -
CRO4t3pp: Chromate transport out via proton antiport (cytoplasm to periplasm) | Chromate [cytosol] + H+ [periplasm] -> Chromate [periplasm] + H+ [cytosol] | several | - | k141_54_24 | -
CYSabc2pp: L-cysteine export via ABC system (cytoplasm to periplasm) | ATP [cytosol] + L-Cysteine [cytosol] + H2O [cytosol] -> ADP [cytosol] + L-Cysteine [periplasm] + H+ [cytosol] + Phosphate [cytosol] | several | 3.6.3.21 | k141_45_37 or (k141_22_155 and k141_87_110) or (k141_73_425 and k141_87_110) | -
CYSabcpp: L-cysteine uptake via ABC system (periplasm) | ATP [cytosol] + L-Cysteine [periplasm] + H2O [cytosol] -> ADP [cytosol] + L-Cysteine [cytosol] + H+ [cytosol] + Phosphate [cytosol] | several | 3.6.3.21 | k141_38_276 or k141_58_62 | -
DARBt2rpp: D-arabinose transport via proton symport (periplasm) | D Arabinose [periplasm] + H+ [periplasm] -> D Arabinose [cytosol] + H+ [cytosol] | several | - | k141_21_328 | -
DARBt3ipp: D-arabinose transport via proton antiport (periplasm) | D Arabinose [cytosol] + H+ [periplasm] -> D Arabinose [periplasm] + H+ [cytosol] | several | - | - | -
FE2Gabcpp: Iron (II) transport via ABC system (GTP) (periplasm) | Fe2+ [periplasm] + GTP [cytosol] + H2O [cytosol] -> Fe2+ [cytosol] + GDP [cytosol] + H+ [cytosol] + Phosphate [cytosol] | several | - | k141_0_104 | -
FE2t4pp: Iron(II) transport out via antiport (periplasm) | Fe2+ [cytosol] + H+ [periplasm] + Potassium [periplasm] -> Fe2+ [periplasm] + H+ [cytosol] + Potassium [cytosol] | several | - | (k141_62_113 and k141_62_115) or (k141_62_398 and k141_62_399) or (k141_16_57 and k141_62_113 and k141_62_115) or (k141_16_57 and k141_62_398 and k141_62_399) | -
GLYBabcpp: Glycine betaine transport via ABC system (periplasm) | ATP [cytosol] + Glycine betaine [periplasm] + H2O [cytosol] -> ADP [cytosol] + Glycine betaine [cytosol] + H+ [cytosol] + Phosphate [cytosol] | several | - | k141_54_39 or (k141_54_38 and k141_54_39) or (k141_54_37 and k141_54_38 and k141_54_39) | -
GLYBt3pp: Glycine betaine transport via proton antiport (periplasm) | Glycine betaine [cytosol] + H+ [periplasm] -> Glycine betaine [periplasm] + H+ [cytosol] | several | - | - | -
GTHRDabc2pp: Glutathione export via ABC system (cytoplasm to periplasm) | ATP [cytosol] + Reduced glutathione [cytosol] + H2O [cytosol] -> ADP [cytosol] + Reduced glutathione [periplasm] + H+ [cytosol] + Phosphate [cytosol] | several | - | k141_22_155 or k141_45_37 or (k141_22_155 and k141_87_110) or (k141_73_425 and k141_87_110) | -
GTHRDabcpp: Reduced glutathione via ABC system (periplasm) | ATP [cytosol] + Reduced glutathione [periplasm] + H2O [cytosol] -> ADP [cytosol] + Reduced glutathione [cytosol] + H+ [cytosol] + Phosphate [cytosol] | several | - | k141_22_41 | -
LYSabcpp: L-lysine transport via ABC system (periplasm) | ATP [cytosol] + H2O [cytosol] + L-Lysine [periplasm] -> ADP [cytosol] + H+ [cytosol] + L-Lysine [cytosol] + Phosphate [cytosol] | several | 3.6.3.21 | k141_38_21 or k141_38_276 or k141_58_62 | -
LYSt3pp: L-lysine transport out via proton antiport (cytoplasm to periplasm) | H+ [periplasm] + L-Lysine [cytosol] -> H+ [cytosol] + L-Lysine [periplasm] | several | - | k141_62_388 | -
MN2tipp: Manganese transport in via permease (no H+) | Manganese [cytosol] -> Manganese [periplasm] | several | - | k141_35_99 | -
MNt2pp: Manganese (Mn+2) transport in via proton symport (periplasm) | H+ [periplasm] + Manganese [periplasm] -> H+ [cytosol] + Manganese [cytosol] | several | - | k141_21_134 or k141_82_29 | -
PHEME2abcpp: Protoheme transport via ABC system  periplasm to cytosol | ATP [cytosol] + H2O [cytosol] + Protoheme [periplasm] -> ADP [cytosol] + H+ [cytosol] + Protoheme [cytosol] + Phosphate [cytosol] | several | - | k141_0_236 and k141_73_266 | -
PHEMEabcpp: Protoheme transport via ABC system (periplasm) | ATP [cytosol] + H2O [cytosol] + Protoheme [cytosol] -> ADP [cytosol] + H+ [cytosol] + Protoheme [periplasm] + Phosphate [cytosol] | several | 3.6.3.41 | k141_0_34 | -
SPMDabcpp: Spermidine transport via ABC system (periplasm) | ATP [cytosol] + H2O [cytosol] + Spermidine [periplasm] -> ADP [cytosol] + H+ [cytosol] + Phosphate [cytosol] + Spermidine [cytosol] | several | 3.6.3.31 | k141_82_186 or (k141_82_184 and k141_82_186) or (k141_82_185 and k141_82_186) or (k141_82_184 and k141_82_185 and k141_82_186) | -
SPMDt3pp: Spermidine transport out via proton antiport (periplasm) | H+ [periplasm] + Spermidine [cytosol] -> H+ [cytosol] + Spermidine [periplasm] | several | - | - | -
URAt2pp: Uracil transport in via proton symport (periplasm) | H+ [periplasm] + Uracil [periplasm] -> H+ [cytosol] + Uracil [cytosol] | several | - | k141_62_131 or k141_73_457 | -
URAtpp: Uracil export via facillitated diffusion (periplasm) | Uracil [cytosol] -> Uracil [periplasm] | several | - | - | -